A KEGG organism pathway
Organism: Salmonella enterica subsp. enterica serovar Heidelberg B182 (Prokaryotes > Bacteria > Enterobacteria > Salmonella)
Genes are placed on KEGG's reference pathway by orthology. The organism may not use every step.

Genes
  SU5_02571: Flagellar hook-basal body complex protein FliE [K02408]
  SU5_02572: Flagellar M-ring protein FliF [K02409]
  SU5_02573: Flagellar motor switch protein FliG [K02410]
  SU5_02574: Flagellar assembly protein FliH [K02411]
  SU5_02575: Flagellum-specific ATP synthase FliI [K02412; EC 7.4.2.8]
  SU5_02576: Flagellar protein FliJ [K02413]
  SU5_02577: Flagellar hook-length control protein FliK [K02414]
  SU5_02578: Flagellar biosynthesis protein FliL [K02415]
  SU5_02579: Flagellar motor switch protein FliM [K02416]
  SU5_02580: Flagellar motor switch protein FliN [K02417]
  SU5_02581: Flagellar biosynthesis protein FliQ [K02418]
  SU5_02582: Flagellar biosynthesis protein FliP [K02419]
  SU5_02583: Flagellar biosynthesis protein FliQ [K02420]
  SU5_02584: Flagellar biosynthesis protein FliR [K02421]
  SU5_02523: Flagellar protein FlhE [K03516]
  SU5_02524: Flagellar biosynthesis protein FlhA [K02400]
  SU5_02525: Flagellar biosynthesis protein FlhB [K02401]
  SU5_01800: Flagellar basal-body P-ring formation protein FlgA [K02386]
  SU5_01801: Flagellar basal-body rod protein FlgB [K02387]
  SU5_01802: Flagellar basal-body rod protein FlgC [K02388]
  SU5_01803: Flagellar basal-body rod modification protein FlgD [K02389]
  SU5_01804: Flagellar hook protein FlgE [K02390]
  SU5_01805: Flagellar basal-body rod protein FlgF [K02391]
  SU5_01806: Flagellar basal-body rod protein FlgG [K02392]
  SU5_01807: Flagellar L-ring protein FlgH [K02393]
  SU5_01808: Flagellar P-ring protein FlgI [K02394]
  SU5_01809: Flagellar protein FlgJ [peptidoglycan hydrolase] [K02395]
  SU5_01810: Flagellar hook-associated protein FlgK [K02396]
  SU5_01811: Flagellar hook-associated protein FlgL [K02397]
  SU5_02563: Flagellar biosynthesis protein FliC [K02406]
  SU5_03258: Flagellar biosynthesis protein FliC [K02406]
  SU5_02564: Flagellar hook-associated protein FliD [K02407]
  SU5_02565: Flagellar biosynthesis protein FliS [K02422]
  SU5_02566: Flagellar biosynthesis protein FliT [K02423]
  SU5_02534: Flagellar motor rotation protein MotA [K02556]
  SU5_02533: Flagellar motor rotation protein MotB [K02557]
  SU5_01799: Negative regulator of flagellin synthesis FlgM [K02398]
  SU5_01798: Flagellar biosynthesis protein FlgN [K02399]
  SU5_02559: cystine transporter subunit [K02424]
  SU5_02560: Flagellar biosynthesis protein FliZ [K02425]
  SU5_03707: RNA polymerase sigma factor RpoD [K03086]
  SU5_02536: Flagellar transcriptional activator FlhD [K02403]
  SU5_02535: Flagellar transcriptional activator FlhC [K02402]
  SU5_03805: RNA polymerase sigma-54 factor RpoN [K03092]
  SU5_02561: RNA polymerase sigma factor for flagellar operon [K02405]

This pathway is Flagellar assembly - Salmonella enterica subsp. enterica serovar Heidelberg B182.
KEGG pathway shb02040
Class: Cellular Processes > Cell motility
